KBase model GCF_000183405.1: Arginine and proline metabolism
Organism: Calditerrivibrio nitroreducens DSM 19672
21 reactions and 17 genes.
The model file names no subsystems; reactions are grouped by the subsystem or pathway that their identifiers have in BiGG, VMH, KEGG or MetaCyc, so a group may be only a fragment of its pathway.

1. Proline dehydrogenase, EC 1.5.99.8
   FAD + L-Proline <-> FADH2 + 1-Pyrroline-5-carboxylate  (cytosol)
   Genes: CALNI_RS04420

2. L-Proline:NADP+ 5-oxidoreductase, EC 1.5.1.2
   NADP + L-Proline <-> NADPH + 2 H+ + 1-Pyrroline-5-carboxylate  (cytosol)
   Genes: CALNI_RS05955

3. L-Proline:NAD+ 5-oxidoreductase, EC 1.5.1.2
   NAD + L-Proline <-> NADH + 2 H+ + 1-Pyrroline-5-carboxylate  (cytosol)
   Genes: CALNI_RS05955

4. N2-Acetyl-L-ornithine:2-oxoglutarate aminotransferase, EC 2.6.1.11
   2-Oxoglutarate + N-Acetylornithine <-> L-Glutamate + 2-Acetamido-5-oxopentanoate  (cytosol)
   Genes: CALNI_RS03705

5. ATP:L-glutamate 5-phosphotransferase, EC 2.7.2.11
   ATP + L-Glutamate <-> ADP + L-Glutamyl 5-phosphate  (cytosol)
   Genes: CALNI_RS06315

6. L-glutamate-5-semialdehyde:NADP+ 5-oxidoreductase (phosphorylating), EC 1.2.1.41
   NADPH + H+ + L-Glutamyl 5-phosphate -> NADP + Phosphate + L-Glutamate5-semialdehyde  (cytosol)
   Genes: CALNI_RS06310

7. L-glutamate 5-semialdehyde dehydratase (spontaneous)
   L-Glutamate5-semialdehyde -> H2O + H+ + 1-Pyrroline-5-carboxylate  (cytosol)

8. L-Glutamate 5-semialdehyde:NAD+ oxidoreductase, EC 1.2.1.88, 1.5.1.12
   H2O + NAD + L-Glutamate5-semialdehyde -> NADH + L-Glutamate + 2 H+  (cytosol)
   Genes: CALNI_RS04425

9. Acetyl-CoA:L-glutamate N-acetyltransferase, EC 2.3.1.1
   Acetyl-CoA + L-Glutamate -> CoA + H+ + N-Acetyl-L-glutamate  (cytosol)
   Genes: CALNI_RS07970 and CALNI_RS04530

10. N2-Acetyl-L-ornithine:L-glutamate N-acetyltransferase, EC 2.3.1.35
   L-Glutamate + N-Acetylornithine <-> Ornithine + N-Acetyl-L-glutamate  (cytosol)
   Genes: CALNI_RS07970

11. Carbamoyl-phosphate:L-ornithine carbamoyltransferase, EC 2.1.3.3
   Ornithine + Carbamoylphosphate -> Phosphate + H+ + Citrulline  (cytosol)
   Genes: CALNI_RS03710

12. L-ornithine carboxy-lyase (putrescine-forming), EC 4.1.1.17
   Ornithine + H+ -> CO2 + Putrescine  (cytosol)

13. ATP:N-acetyl-L-glutamate 5-phosphotransferase, EC 2.7.2.8
   ATP + N-Acetyl-L-glutamate <-> ADP + n-acetylglutamyl-phosphate  (cytosol)
   Genes: CALNI_RS01290

14. N-acetyl-L-glutamate-5-semialdehyde:NADP+ 5-oxidoreductase (phosphrylating), EC 1.2.1.38
   NADPH + H+ + n-acetylglutamyl-phosphate -> NADP + Phosphate + 2-Acetamido-5-oxopentanoate  (cytosol)
   Genes: CALNI_RS07965

15. 4-Guanidinobutanamide amidohydrolase, EC 3.5.1.4
   H2O + 4-Guanidinobutanamide -> NH3 + 4-Guanidinobutanoate  (cytosol)
   Genes: CALNI_RS09295

16. L-arginine carboxy-lyase (agmatine-forming), EC 4.1.1.19
   L-Arginine + H+ -> CO2 + Agmatine  (cytosol)
   Genes: CALNI_RS05455

17. Agmatine iminohydrolase, EC 3.5.3.12
   H2O + Agmatine -> NH3 + N-Carbamoylputrescine  (cytosol)
   Genes: CALNI_RS07320

18. trans-4-Hydroxy-L-proline:(acceptor) oxidoreductase, EC 1.5.-.-
   FAD + trans-4-Hydroxy-L-proline <-> FADH2 + 3-Hydroxy-L-1-pyrroline-5-carboxylate  (cytosol)
   Genes: CALNI_RS04420

19. 4-Aminobutyraldehyde:NAD+ oxidoreductase, EC 1.2.1.3
   H2O + NADP + 4-Aminobutanal -> NADPH + 2 H+ + GABA  (cytosol)
   Genes: CALNI_RS00150

20. 4-aminobutanal:NAD+ 1-oxidoreductase, EC 1.2.1.-, 1.2.1.19, 1.2.1.3
   H2O + NAD + 4-Aminobutanal -> NADH + 2 H+ + GABA  (cytosol)
   Genes: CALNI_RS00150

21. Urea-1-carboxylate amidohydrolase, EC 3.5.1.54
   H2O + 3 H+ + Allophanate -> 2 CO2 + 2 NH3  (cytosol)
   Genes: CALNI_RS01910 and CALNI_RS01905